Mycoplasma_L_sp__MAG_03__testmultiplegenomes_RAST_fbamodel_SEED_model (TheMEMOLab/SalmonMicrobialGenomeAtlas_SMGA): Carbon fixation in photosynthetic organisms
Organism: an organism or community that the file does not name
3 reactions and 6 genes.
The model file names no subsystems; reactions are grouped by the subsystem or pathway that their identifiers have in BiGG, VMH, KEGG or MetaCyc, so a group may be only a fragment of its pathway.

reaction | equation | compartment | EC | gene rule | PMID
Sedoheptulose 1,7-bisphosphate D-glyceraldehyde-3-phosphate-lyase | Sedoheptulose 1,7-bisphosphate ⇌ Glycerone-phosphate + D-Erythrose4-phosphate | cytosol_0 | 4.1.2.-, 4.1.2.13 | Mycoplasma_L_sp._MAG_03__testmultiplegenomes.RAST.CDS.691 or Mycoplasma_L_sp._MAG_03__testmultiplegenomes.RAST.CDS.692 | -
D Fructose 6 phosphate D glyceraldehyde 3 phosphate glycolaldehyde transferase | D-fructose-6-phosphate + Glyceraldehyde3-phosphate ⇌ D-Xylulose5-phosphate + D-Erythrose4-phosphate | cytosol_0 | 2.2.1.1 | Mycoplasma_L_sp._MAG_03__testmultiplegenomes.RAST.CDS.1383 or Mycoplasma_L_sp._MAG_03__testmultiplegenomes.RAST.CDS.1384 or Mycoplasma_L_sp._MAG_03__testmultiplegenomes.RAST.CDS.1386 or Mycoplasma_L_sp._MAG_03__testmultiplegenomes.RAST.CDS.1385 | -
Sedoheptulose 1,7-bisphosphate 1-phosphohydrolase | H2O + Sedoheptulose 1,7-bisphosphate → Phosphate + Sedoheptulose7-phosphate | cytosol_0 | 3.1.3.11, 3.1.3.37 | unknown gene | -

Genes: Mycoplasma_L_sp._MAG_03__testmultiplegenomes.RAST.CDS.691, Mycoplasma_L_sp._MAG_03__testmultiplegenomes.RAST.CDS.692, Mycoplasma_L_sp._MAG_03__testmultiplegenomes.RAST.CDS.1383, Mycoplasma_L_sp._MAG_03__testmultiplegenomes.RAST.CDS.1384, Mycoplasma_L_sp._MAG_03__testmultiplegenomes.RAST.CDS.1386, Mycoplasma_L_sp._MAG_03__testmultiplegenomes.RAST.CDS.1385